One subsystem of iCTH669 (jonathanrsr/ChE-411-Project), a genome-scale metabolic model of an organism or community that the file does not name: 10 reactions and 11 genes.
The model file names no subsystems; reactions are grouped by the subsystem or pathway that their identifiers have in BiGG, VMH, KEGG or MetaCyc, so a group may be only a fragment of its pathway.

- S Adenosyl homocysteine c + H2O_c → Adenosine_c + Homocysteine_c in the cytosol. Adenosylhomocysteinase (EC 3.3.1.1), encoded by GenBank_adenosylhomocysteinase_Clo1313_1057.
- 5 Methyltetrahydrofolate c + Homocysteine_c → L Methionine c + Tetrahydrofolate_c in the cytosol. Methionine synthase (EC 2.1.1.13), encoded by GenBank_glycoside_hydrolase_family_13_domain_protein_Clo1313_1588 or GenBank_Dockerin_type_1_Clo1313_1587 or GenBank_Vitamin_B12_dependent_methionine_synthase_activation_region_Clo1313_1582 or GenBank_homocysteine_S__methyltransferase_Clo1313_1581 or GenBank_cobalamin_B12__binding_domain_protein_Clo1313_0372.
- ATP_c + H2O_c + L Methionine c → S Adenosyl L methionine c + Phosphate_c + PPi_c in the cytosol. Methionine adenosyltransferase (EC 2.5.1.6), encoded by GenBank_S__adenosylmethionine_synthetase_Clo1313_2924.
- Homocysteine_c + 5 Methyltetrahydropteroyltri L glutamate c → L Methionine c + Tetrahydropteroyltri L glutamate c in the cytosol. 5-methyltetrahydropteroyltriglutamate---homocysteine S-methyltransferase (EC 2.1.1.14), encoded by GenBank_homocysteine_S__methyltransferase_Clo1313_1581.
- L Homoserine c + Succinyl CoA c → CoA_c + O Succinyl L homoserine c in the cytosol. Homoserine O-succinyltransferase (EC 2.3.1.46), encoded by GenBank_homoserine_O__succinyltransferase_Clo1313_2537.
- Acetyl CoA c + L Homoserine c ⇌ O Acetyl L homoserine c + CoA_c in the cytosol. Homoserine O trans acetylase (EC 2.3.1.31), encoded by GenBank_homoserine_O__succinyltransferase_Clo1313_2537.
- O Acetyl L homoserine c + H2S_c → Acetate_c + Homocysteine_c in the cytosol. O-acetyl-L-homoserine:hydrogen sulfide S-(3-amino-3-carboxypropyl)transferase (EC 2.5.1.49), encoded by GenBank_O__acetylhomoserine/O__acetylserine_sulfhydrylase_Clo1313_2534 or GenBank_Cysteine_synthase_Clo1313_2335.
- O Acetyl L homoserine c + L Cysteine c ⇌ Acetate_c + Cystathionine_c + H plus c in the cytosol. O-Acetyl-L-homoserine succinate-lyase (EC 2.5.1.48), encoded by GenBank_Cys/Met_metabolism_pyridoxal__phosphate__dependent_protein_Clo1313_0388.
- Cystathionine_c + H plus c + Succinate_c ⇌ L Cysteine c + O Succinyl L homoserine c in the cytosol. O-Succinyl-L-homoserine succinate-lyase (adding cysteine) (EC 2.5.1.48), encoded by GenBank_Cys/Met_metabolism_pyridoxal__phosphate__dependent_protein_Clo1313_0388.
- H2S_c + O Succinyl L homoserine c → Homocysteine_c + Succinate_c in the cytosol. O-succinyl-L-homoserine succinate-lyase (adding hydrogen sulfide) (EC 2.5.1.48, 2.5.1.-), encoded by GenBank_Cys/Met_metabolism_pyridoxal__phosphate__dependent_protein_Clo1313_0388.

Genes: GenBank_S__adenosylmethionine_synthetase_Clo1313_2924, GenBank_adenosylhomocysteinase_Clo1313_1057, GenBank_glycoside_hydrolase_family_13_domain_protein_Clo1313_1588, GenBank_Dockerin_type_1_Clo1313_1587, GenBank_Vitamin_B12_dependent_methionine_synthase_activation_region_Clo1313_1582, GenBank_homocysteine_S__methyltransferase_Clo1313_1581, GenBank_cobalamin_B12__binding_domain_protein_Clo1313_0372, GenBank_O__acetylhomoserine/O__acetylserine_sulfhydrylase_Clo1313_2534, GenBank_Cysteine_synthase_Clo1313_2335, GenBank_Cys/Met_metabolism_pyridoxal__phosphate__dependent_protein_Clo1313_0388, GenBank_homoserine_O__succinyltransferase_Clo1313_2537

Subsystem: Methionine Metabolism